A KEGG organism pathway
Organism: Pyrus x bretschneideri (Chinese white pear) (Eukaryotes > Plants > Eudicots > Rose family) (part 3 of 5)
Projected from a reference pathway through KEGG orthologs, so not all of it need apply to this organism.

Reaction sequence 39 (genes listed for only part of it)
Step 2: alpha-Isopropylmalate <=> (2R,3S)-3-Isopropylmalate. alpha-Isopropylmalate <=> 2-Isopropylmaleate + H2O (R03968, EC 4.2.1.33). Catalysed by 3-isopropylmalate/(R)-2-methylmalate dehydratase large subunit: 103942363, 103948650; 3-isopropylmalate/(R)-2-methylmalate dehydratase small subunit: 103927335. Then: (2R,3S)-3-Isopropylmalate <=> 2-Isopropylmaleate + H2O (R04001, EC 4.2.1.33). Catalysed by 3-isopropylmalate/(R)-2-methylmalate dehydratase large subunit: 103942363, 103948650; 3-isopropylmalate/(R)-2-methylmalate dehydratase small subunit: 103927335.
Step 3: (2R,3S)-3-Isopropylmalate => 4-Methyl-2-oxopentanoate. Reaction R04426 then R01652. No gene is listed for this step.

Reaction sequence 40 (genes listed for only part of it)
Step 1: L-Tryptophan <=> Tryptamine. L-Tryptophan <=> Tryptamine + CO2 (R00685, EC 4.1.1.105, 4.1.1.28). Catalysed by aromatic-L-amino-acid/L-tryptophan decarboxylase: 103927974, 103954165, 103966072.
Step 2: Tryptamine <=> Serotonin. Reaction R12659. No gene is listed for this step.
Step 3: Serotonin <=> N-Acetylserotonin. Acetyl-CoA + Serotonin <=> CoA + N-Acetylserotonin (R02911, EC 2.3.1.87). Catalysed by aralkylamine N-acetyltransferase: 103930236, 103947313.
Step 4: N-Acetylserotonin <=> Melatonin. S-Adenosyl-L-methionine + N-Acetylserotonin <=> S-Adenosyl-L-homocysteine + Melatonin (R03130, EC 2.1.1.4). Catalysed by caffeic acid 3-O-methyltransferase / acetylserotonin O-methyltransferase / flavone 3'-O-methyltransferase: 103927980, 103927981, 103927983, 103935025, 103935026, 103943352, 103943506, 103951568, 103951571, 103951572, 103951578, 103956347; acetylserotonin O-methyltransferase, plant: 103936842, 103942548, 103947832, 103947834, 103965565.

Reaction sequence 41
Step 1: p-Coumaroyl-CoA <=> Isoliquiritigenin. p-Coumaroyl-CoA + 3 Malonyl-CoA + NADPH + H+ <=> Isoliquiritigenin + 4 CoA + 3 CO2 + NADP+ + H2O (R06568, EC 2.3.1.170). Catalysed by chalcone synthase: 103945020, 103945021, 103959489, 103965055, 103965056, 103965057.
Step 2: Isoliquiritigenin <=> Liquiritigenin (R06556, EC 5.5.1.6). Catalysed by chalcone isomerase: 103928583, 103936753, 103940646, 103953741, 103953803.

Further reactions
  trans,trans-Farnesyl diphosphate <=> Presqualene diphosphate. 2 trans,trans-Farnesyl diphosphate <=> Diphosphate + Presqualene diphosphate (R00702, EC 2.5.1.21). Catalysed by farnesyl-diphosphate farnesyltransferase: 103965221, 103966922.
  Presqualene diphosphate <=> Squalene. Presqualene diphosphate + NADPH + H+ <=> Diphosphate + Squalene + NADP+ (R02872, EC 2.5.1.21). Catalysed by farnesyl-diphosphate farnesyltransferase: 103965221, 103966922.
  Squalene <=> (S)-2,3-Epoxysqualene. Squalene + Oxygen + [Reduced NADPH---hemoprotein reductase] <=> (S)-2,3-Epoxysqualene + [Oxidized NADPH---hemoprotein reductase] + H2O (R02874, EC 1.14.14.17). Catalysed by squalene monooxygenase: 103931412, 103931590, 103946237, 103946238, 103951565, 103952120, 103952121, 103952123, 103952682, 103967038, 103967039, 103967055, 103967056, 103967075.
  Lanosterol <=> 4,4-Dimethyl-5alpha-cholesta-8,14,24-trien-3beta-ol. Lanosterol + 3 [Reduced NADPH---hemoprotein reductase] + 3 Oxygen <=> 4,4-Dimethyl-5alpha-cholesta-8,14,24-trien-3beta-ol + Formate + 3 [Oxidized NADPH---hemoprotein reductase] + 4 H2O (R05640, EC 1.14.14.154). Catalysed by sterol 14alpha-demethylase: 103944757, 103950392.
  4,4-Dimethyl-5alpha-cholesta-8,14,24-trien-3beta-ol <=> 14-Demethyllanosterol. 14-Demethyllanosterol + NADP+ <=> 4,4-Dimethyl-5alpha-cholesta-8,14,24-trien-3beta-ol + NADPH + H+ (R05639, EC 1.3.1.70). Catalysed by Delta14-sterol reductase: 103942763, 103944306, 103955169.
  Vindoline + Catharanthine <=> 3',4'-Anhydrovinblastine (R05858). Catalysed by peroxidase PRX1: 103929067, 103942300.
  (S)-Scoulerine <=> Isocorypalmine. S-Adenosyl-L-methionine + (S)-Scoulerine <=> S-Adenosyl-L-homocysteine + Isocorypalmine (R03835, EC 2.1.1.117). Catalysed by (S)-scoulerine 9-O-methyltransferase: 103951323, 103951351, 103951352, 103966079, 103966114.
  Isopentenyl phosphate <=> Isopentenyl diphosphate. ATP + Isopentenyl phosphate <=> ADP + Isopentenyl diphosphate (R10093, EC 2.7.4.26). Catalysed by isopentenyl phosphate kinase: 103947215.
  (S)-2,3-Epoxysqualene <=> beta-Amyrin (R06469, EC 5.4.99.39). Catalysed by beta-amyrin synthase: 103927760, 103935918, 103935920, 103936042, 103939378, 103958474, 103967646, 103967650, 103967653.
  beta-Amyrin <=> Oleanolic acid. beta-Amyrin + 3 Oxygen + 3 [Reduced NADPH---hemoprotein reductase] <=> Oleanolic acid + 3 [Oxidized NADPH---hemoprotein reductase] + 4 H2O (R10924, EC 1.14.14.126). Catalysed by beta-amyrin 28-monooxygenase: 103929876, 103936039, 103937151, 103942732, 103945098, 103949490, 103954090, 103965050.
  (+)-Pinoresinol <=> Lariciresinol. Lariciresinol + NADP+ <=> (+)-Pinoresinol + NADPH + H+ (R10225, EC 1.23.1.1). Catalysed by pinoresinol/lariciresinol reductase: 103928035.
  Lariciresinol <=> Secoisolariciresinol. Secoisolariciresinol + NADP+ <=> Lariciresinol + NADPH + H+ (R10226, EC 1.23.1.2). Catalysed by pinoresinol/lariciresinol reductase: 103928035.
  4-Hydroxybenzoate + all-trans-Polyprenyl diphosphate <=> 4-Hydroxy-3-polyprenylbenzoate. all-trans-Polyprenyl diphosphate + 4-Hydroxybenzoate <=> 4-Hydroxy-3-polyprenylbenzoate + Diphosphate (R05000, EC 2.5.1.39). Catalysed by 4-hydroxybenzoate polyprenyltransferase: 103930717, 103930718, 103943273, 103959032, 103964019, 103966541.
  2-Methoxy-6-all-trans-polyprenyl-1,4-benzoquinol <=> 5-Methoxy-2-methyl-3-(all-trans-polyprenyl)benzene-1,4-diol. S-Adenosyl-L-methionine + 2-Methoxy-6-all-trans-polyprenyl-1,4-benzoquinol <=> S-Adenosyl-L-homocysteine + 5-Methoxy-2-methyl-3-(all-trans-polyprenyl)benzene-1,4-diol (R09737, EC 2.1.1.201). Catalysed by 2-methoxy-6-polyprenyl-1,4-benzoquinol methylase: 103937045.
  3,4-Dihydroxy-L-phenylalanine <=> 4,5-seco-Dopa. 3,4-Dihydroxy-L-phenylalanine + Oxygen <=> 4,5-seco-Dopa (R08836, EC 1.13.11.-). Catalysed by 4,5-DOPA dioxygenase extradiol: 108866525.
  Indoleglycerol phosphate <=> Indole. Indoleglycerol phosphate <=> Indole + D-Glyceraldehyde 3-phosphate (R02340, EC 4.2.1.20). Catalysed by tryptophan synthase alpha chain: 103937467, 103937468, 103945989, 103957327; tryptophan synthase beta chain: 103926753, 103934558, 103948784; tryptophan synthase beta chain: 103960303, 103962689.
  Formononetin <=> 2'-Hydroxyformononetin. Formononetin + [Reduced NADPH---hemoprotein reductase] + Oxygen <=> 2'-Hydroxyformononetin + [Oxidized NADPH---hemoprotein reductase] + H2O (R06560, EC 1.14.14.89, 1.14.14.90). Catalysed by isoflavone/4'-methoxyisoflavone 2'-hydroxylase: 103961611, 103961612, 103961613.
  Canthaxanthin <=> Phoenicoxanthin. Canthaxanthin + 2 Reduced ferredoxin + H+ + Oxygen <=> Phoenicoxanthin + 2 Oxidized ferredoxin + H2O (R07568, EC 1.14.15.24). Catalysed by beta-carotene 3-hydroxylase: 103953392, 103958212, 103964324, 103966138, 103966173.
  Phoenicoxanthin <=> Astaxanthin. Phoenicoxanthin + 2 Reduced ferredoxin + H+ + Oxygen <=> Astaxanthin + 2 Oxidized ferredoxin + H2O (R07572, EC 1.14.15.24). Catalysed by beta-carotene 3-hydroxylase: 103953392, 103958212, 103964324, 103966138, 103966173.
  L-Arogenate <=> L-Phenylalanine. L-Arogenate <=> L-Phenylalanine + H2O + CO2 (R00691, EC 4.2.1.51, 4.2.1.91). Catalysed by arogenate/prephenate dehydratase: 103929870, 103938299, 103943777, 103943780, 103948185, 103948900, 103949981, 103954756.
  2-Methyl-6-solanyl-1,4-benzoquinol <=> Plastoquinol-9. S-Adenosyl-L-methionine + 2-Methyl-6-solanyl-1,4-benzoquinol <=> S-Adenosyl-L-homocysteine + Plastoquinol-9 (R10709, EC 2.1.1.295). Catalysed by MPBQ/MSBQ methyltransferase: 103929764, 103960081, 103964755.
  L-Glutamate + L-Cysteine => gamma-L-Glutamyl-L-cysteine. ATP + L-Glutamate + L-Cysteine <=> ADP + Orthophosphate + gamma-L-Glutamyl-L-cysteine (R00894, EC 6.3.2.2). Catalysed by glutamate---cysteine ligase: 103941961, 103952188, 103954800, 103954817, 103954841.
  24-Methylenecholesterol <=> 24-epi-Campesterol. 24-Methylenecholesterol + NADPH + H+ <=> 24-epi-Campesterol + NADP+ (R11096, EC 1.3.1.-). Catalysed by Delta24-sterol reductase: 103943196.
  Campest-4-en-3-one <=> 5alpha-Campestan-3-one. Campest-4-en-3-one + NADPH + H+ <=> 5alpha-Campestan-3-one + NADP+ (R07429, EC 1.3.1.22). Catalysed by steroid 5-alpha-reductase: 103959591.
  Campestanol <=> 6-Deoxocathasterone. Campestanol + Oxygen + [Reduced NADPH---hemoprotein reductase] <=> 6-Deoxocathasterone + [Oxidized NADPH---hemoprotein reductase] + H2O (R07454, EC 1.14.14.178). Catalysed by steroid 22S-hydroxylase: 103941521, 103960819; steroid 22S-hydroxylase: 103951781.
  6-Deoxocathasterone <=> 6-Deoxoteasterone. 6-Deoxocathasterone + Oxygen <=> 6-Deoxoteasterone + H2O (R07448, EC 1.14.-.-). Catalysed by 3-epi-6-deoxocathasterone 23-monooxygenase: 103934102, 103957186.
  6-Deoxoteasterone <=> 3-Dehydro-6-deoxoteasterone. 6-Deoxoteasterone + [Reduced NADPH---hemoprotein reductase] + Oxygen <=> 3-Dehydro-6-deoxoteasterone + [Oxidized NADPH---hemoprotein reductase] + 2 H2O (R12965, EC 1.14.19.79). Catalysed by 3beta,22alpha-dihydroxysteroid 3-dehydrogenase: 103936683, 103958600.
  6-Oxocampestanol <=> Cathasterone. 6-Oxocampestanol + Oxygen + NADPH <=> Cathasterone + NADP+ + H2O (R07430, EC 1.14.13.-). Catalysed by steroid 22S-hydroxylase: 103941521, 103960819.
  Cathasterone <=> Teasterone. Cathasterone + Oxygen + Reduced acceptor <=> Teasterone + H2O + Acceptor (R07431, EC 1.14.-.-). Catalysed by 3-epi-6-deoxocathasterone 23-monooxygenase: 103934102, 103957186.
  Typhasterol <=> Castasterone. Typhasterol + NADPH + H+ + Oxygen <=> Castasterone + NADP+ + H2O (R07470, EC 1.14.-.-). Catalysed by typhasterol/6-deoxotyphasterol 2alpha-hydroxylase: 103933778, 103964280.
  trans,trans-Farnesyl diphosphate <=> ditrans,polycis-Polyprenyl diphosphate. trans,trans-Farnesyl diphosphate + n Isopentenyl diphosphate <=> ditrans,polycis-Polyprenyl diphosphate + n Diphosphate (R05556, EC 2.5.1.87). Catalysed by ditrans,polycis-polyprenyl diphosphate synthase: 103931676, 103936547, 103963198, 103964605.
  trans,trans-Farnesyl diphosphate <=> S-Farnesyl protein. trans,trans-Farnesyl diphosphate + Protein-cysteine <=> S-Farnesyl protein + Diphosphate (R09844, EC 2.5.1.58). Catalysed by protein farnesyltransferase subunit beta: 103963949; protein farnesyltransferase/geranylgeranyltransferase type-1 subunit alpha: 103936243, 103953612.
  S-Farnesyl protein <=> Protein C-terminal S-farnesyl-L-cysteine. S-Farnesyl protein + H2O <=> Protein C-terminal S-farnesyl-L-cysteine + Peptide (R09845, EC 3.4.24.84). Catalysed by STE24 endopeptidase: 103941340; intramembrane prenyl-peptidase: 103956480, 103963626.
  Protein C-terminal S-farnesyl-L-cysteine <=> Protein C-terminal S-farnesyl-L-cysteine methyl ester. S-Adenosyl-L-methionine + Protein C-terminal S-farnesyl-L-cysteine <=> S-Adenosyl-L-homocysteine + Protein C-terminal S-farnesyl-L-cysteine methyl ester (R04496, EC 2.1.1.100). Catalysed by protein-S-isoprenylcysteine O-methyltransferase: 103943223.
  Farnesylcysteine <=> 2-trans,6-trans-Farnesal. Farnesylcysteine + Oxygen + H2O <=> 2-trans,6-trans-Farnesal + L-Cysteine + Hydrogen peroxide (R09562, EC 1.8.3.5, 1.8.3.6). Catalysed by prenylcysteine oxidase / farnesylcysteine lyase: 103946782.
  Protein C-terminal S-farnesyl-L-cysteine <=> Protein C-terminal S-farnesyl-L-cysteine methyl ester. Protein C-terminal S-farnesyl-L-cysteine + Methanol <=> Protein C-terminal S-farnesyl-L-cysteine methyl ester + H2O (R09846, EC 3.1.1.-). Catalysed by prenylcysteine alpha-carboxyl methylesterase: 103929220, 103946894, 103947783, 103960289.
  Lanosterol <=> 4,4-Dimethyl-5alpha-cholesta-8,14,24-trien-3beta-ol. Lanosterol + 6 Reduced ferredoxin + 6 H+ + 3 Oxygen <=> 4,4-Dimethyl-5alpha-cholesta-8,14,24-trien-3beta-ol + Formate + 6 Oxidized ferredoxin + 4 H2O (R12323, EC 1.14.15.36). Catalysed by sterol 14alpha-demethylase: 103944757, 103950392.
  Zymosterol <=> 5alpha-Cholest-8-en-3beta-ol. Zymosterol + NADPH + H+ <=> 5alpha-Cholest-8-en-3beta-ol + NADP+ (R07498, EC 1.3.1.72). Catalysed by Delta24-sterol reductase: 103943196.
  Acyl-carrier protein + Malonyl-CoA <=> Malonyl-[acyl-carrier protein]. Malonyl-CoA + Acyl-carrier protein <=> CoA + Malonyl-[acyl-carrier protein] (R01626, EC 2.3.1.39). Catalysed by [acyl-carrier-protein] S-malonyltransferase: 103935263, 103945733.
  Acetyl-CoA + Oxaloacetate <=> Citrate. ATP + Citrate + CoA <=> ADP + Orthophosphate + Acetyl-CoA + Oxaloacetate (R00352, EC 2.3.3.8). Catalysed by ATP citrate (pro-S)-lyase: 103928911, 103940765, 103950305, 103961236, 103961317.
  Acetyl-CoA <=> Malonyl-CoA. ATP + Acetyl-CoA + HCO3- <=> ADP + Orthophosphate + Malonyl-CoA (R00742, EC 6.4.1.2). Catalysed by acetyl-CoA carboxylase, biotin carboxylase subunit: 103928973, 103952198, 103959400; acetyl-CoA carboxylase carboxyl transferase subunit alpha: 103949447, 103959592; acetyl-CoA carboxylase biotin carboxyl carrier protein: 103950990, 103955683; acetyl-CoA carboxylase / biotin carboxylase 1: 103959036, 103962223, 103966543.
  Acetaldehyde <=> Acetate. Acetaldehyde + NAD+ + H2O <=> Acetate + NADH + H+ (R00710, EC 1.2.1.3). Catalysed by aldehyde dehydrogenase (NAD+): 103938024, 103941661, 103946793, 103953515, 103953517, 103966741, 103967503, 103967515; aldehyde dehydrogenase family 7 member A1: 103929705, 103950259.
  Acetate <=> Acetyl-CoA. ATP + Acetate + CoA <=> AMP + Diphosphate + Acetyl-CoA (R00235, EC 6.2.1.1). Catalysed by acetyl-CoA synthetase: 103936987, 103966615; acetate/butyrate---CoA ligase: 103940498, 103959327.
  Propanoyl-CoA + Acetyl-CoA <=> 2-Methylacetoacetyl-CoA. Propanoyl-CoA + Acetyl-CoA <=> CoA + 2-Methylacetoacetyl-CoA (R00927, EC 2.3.1.16). Catalysed by acetyl-CoA acyltransferase 1: 103928686, 103928700, 103960456, 103965062.
  cis-beta-D-Glucosyl-2-hydroxycinnamate <=> cis-2-Hydroxycinnamate. cis-beta-D-Glucosyl-2-hydroxycinnamate + H2O <=> cis-2-Hydroxycinnamate + D-Glucose (R04998, EC 3.2.1.21). Catalysed by beta-glucosidase: 103928119, 103928851, 103930045, 103934975, 103937828, 103937829, 103937832, 103938932, 103940910, 103946635, 103947239, 103947735, 103947896, 103950099, 103954663, 103962458, 103963694, 108867268, 108867749; beta-glucosidase: 103929797, 103934646, 103934651, 103934659, 103935301, 103935302, 103938585, 103938586, 103946203, 103946210, 103958118, 103958128, 108865427; beta-glucosidase: 103939399, 103953667, 103966974, 103966991.
  trans-Cinnamate <=> Cinnamoyl-CoA. ATP + trans-Cinnamate + CoA <=> AMP + Diphosphate + Cinnamoyl-CoA (R02255, EC 6.2.1.12). Catalysed by 4-coumarate--CoA ligase: 103927375, 103928538, 103928616, 103929133, 103937530, 103939486, 103943288, 103945464, 103947702, 103949908, 103950040, 103950104, 103951504, 4CL, 103961503.
  Cinnamoyl-CoA <=> p-Coumaroyl-CoA. Cinnamoyl-CoA + [Reduced NADPH---hemoprotein reductase] + Oxygen <=> p-Coumaroyl-CoA + [Oxidized NADPH---hemoprotein reductase] + H2O (R08815, EC 1.14.14.91). Catalysed by trans-cinnamate 4-monooxygenase: 103945990, 103945999, 103963306.
  p-Coumaroyl-CoA <=> p-Coumaroyl quinic acid. p-Coumaroyl-CoA + Quinate <=> CoA + p-Coumaroyl quinic acid (R07432, EC 2.3.1.133). Catalysed by shikimate O-hydroxycinnamoyltransferase: 103934740, 103934745, 103945376, HCT3, 103948996, 103949358, 103949878, 103951832, 103955102, 103955861, 103955862, 103955880, 103960622, 103960633, 103964288.
  p-Coumaroyl quinic acid <=> Chlorogenate. p-Coumaroyl quinic acid + [Reduced NADPH---hemoprotein reductase] + Oxygen <=> Chlorogenate + [Oxidized NADPH---hemoprotein reductase] + H2O (R04342, EC 1.14.14.96). Catalysed by 5-O-(4-coumaroyl)-D-quinate 3'-monooxygenase: 103944996, 103944997, 103944999, 103946365, 103946366.
  Caffeoyl-CoA <=> Chlorogenate. Caffeoyl-CoA + Quinate <=> CoA + Chlorogenate (R01945, EC 2.3.1.133). Catalysed by shikimate O-hydroxycinnamoyltransferase: 103934740, 103934745, 103945376, HCT3, 103948996, 103949358, 103949878, 103951832, 103955102, 103955861, 103955862, 103955880, 103960622, 103960633, 103964288.
  Caffeoyl-CoA <=> Eriodictyol chalcone. Caffeoyl-CoA + 3 Malonyl-CoA <=> Eriodictyol chalcone + 4 CoA + 3 CO2 (R07988, EC 2.3.1.74). Catalysed by chalcone synthase: 103945020, 103945021, 103959489, 103965055, 103965056, 103965057.
  Very-long-chain acyl-CoA + Malonyl-CoA <=> Very-long-chain 3-oxoacyl-CoA. Very-long-chain acyl-CoA + Malonyl-CoA <=> Very-long-chain 3-oxoacyl-CoA + CO2 + CoA (R10825, EC 2.3.1.199). Catalysed by 3-ketoacyl-CoA synthase: 103927574, 103927922, 103928578, 103928579, 103928831, 103929791, 103933989, 103935476, 103936759, 103936767, 103939135, 103939811, 103940278, 103940571, 103941306, 103942916, 103945678, 103946444, 103946445, 103947136, 103947140, 103947523, 103948354, 103948356, 103948450, 103948938, 103949661, 103952998, 103954810, 103955399, 103956371, 103963004, 103965073, 103966995, 108865656.
  Malonyl-CoA <=> Dodecanoyl-[acyl-carrier protein]. Malonyl-CoA + Acetyl-CoA <=> Dodecanoyl-[acyl-carrier protein] (R11671). Catalysed by 3-oxoacyl-[acyl-carrier protein] reductase: 103933578, 103938199, 103944413, 103948741, 103949893, 103950049; enoyl-[acyl-carrier protein] reductase I: 103940555, 103940970, 103953997, 103959004, 103963886, 103964860; [acyl-carrier-protein] S-malonyltransferase: 103935263, 103945733.
  4-Hydroxybenzoate + all-trans-Nonaprenyl diphosphate <=> 3-Nonaprenyl-4-hydroxybenzoate. all-trans-Nonaprenyl diphosphate + 4-Hydroxybenzoate <=> Diphosphate + 3-Nonaprenyl-4-hydroxybenzoate (R07273, EC 2.5.1.39). Catalysed by 4-hydroxybenzoate polyprenyltransferase: 103930717, 103930718, 103943273, 103959032, 103964019, 103966541.
  (9Z,12Z,15Z)-Octadecatrienoic acid <=> 9(S)-HPOT. (9Z,12Z,15Z)-Octadecatrienoic acid + Oxygen <=> 9(S)-HPOT (R07864, EC 1.13.11.12). Catalysed by lipoxygenase: 103931981, 103940836, 103940837, 103941411, 103945829, 103949566, 103949909, 103954602, 103954616, 103954903, 103954907.
  9(S)-HPOT <=> 9,10-EOT. 9(S)-HPOT <=> 9,10-EOT + H2O (R07865, EC 4.2.1.92). Catalysed by hydroperoxide dehydratase: 103930300, 103937560, 103940995, 103942464, 103954131, 103955456.
  9(S)-HPOT <=> 3,6-Nonadienal + 9-Oxononanoic acid. 9(S)-HPOT <=> 9-Oxononanoic acid + 3,6-Nonadienal (R07868). Catalysed by hydroperoxide lyase: 103938818.
  (9Z,12Z,15Z)-Octadecatrienoic acid <=> 2(R)-HPOT. (9Z,12Z,15Z)-Octadecatrienoic acid + Oxygen <=> 2(R)-HPOT (R12775, EC 1.13.11.92). Catalysed by fatty acid alpha-dioxygenase: 103950592.
  13(S)-HPOT <=> 3-Hexenal + 12-Oxo-9(Z)-dodecenoic acid. 13(S)-HPOT <=> 12-Oxo-9(Z)-dodecenoic acid + 3-Hexenal (R07870). Catalysed by hydroperoxide lyase: 103938818.
  3-Hexenal <=> 3-Hexenol. 3-Hexenal + NADH + H+ <=> 3-Hexenol + NAD+ (R10783, EC 1.1.1.1). Catalysed by alcohol dehydrogenase class-P: 103939570, 103951140, 103951141, 103951144, 103961574, 103966275, 103966279.
  Mandelonitrile <=> Hydrogen cyanide. Mandelonitrile <=> Hydrogen cyanide + Benzaldehyde (R01767, EC 4.1.2.10). Catalysed by (R)-mandelonitrile lyase: 103926833, 103926855, 103931741, 103944089, 103944905, 103944906, 103944908, 103954303, 108867073.
  L-Cysteine + Hydrogen cyanide <=> 3-Cyano-L-alanine. L-Cysteine + Hydrogen cyanide <=> Hydrogen sulfide + 3-Cyano-L-alanine (R03524, EC 4.4.1.9). Catalysed by L-3-cyanoalanine synthase/ cysteine synthase: 103940809, 103957376.
  3-Cyano-L-alanine <=> L-Aspartate. 3-Cyano-L-alanine + 2 H2O <=> L-Aspartate + Ammonia (R00486, EC 3.5.5.4). Catalysed by beta-cyano-L-alanine hydratase/nitrilase: 103936462, 103966370.
  L-Aspartate <=> Oxaloacetate. L-Aspartate + 2-Oxoglutarate <=> Oxaloacetate + L-Glutamate (R00355, EC 2.6.1.1). Catalysed by aspartate aminotransferase, cytoplasmic: 103957474; aspartate aminotransferase, mitochondrial: 103967404.
  Oxaloacetate <=> Phosphoenolpyruvate. ATP + Oxaloacetate <=> ADP + Phosphoenolpyruvate + CO2 (R00341, EC 4.1.1.49). Catalysed by phosphoenolpyruvate carboxykinase (ATP): 103935381, 103947643.
  Pyruvate <=> Phosphoenolpyruvate. ATP + Pyruvate <=> ADP + Phosphoenolpyruvate (R00200, EC 2.7.1.40). Catalysed by pyruvate kinase: 103927662, 103928070, 103929767, 103931449, 103942880, 103943246, 103943477, 103951719, 103951722, 103958185, 103962473, 103964356, 103964761, 103964894.
  Pyruvate <=> Acetyl-CoA. Pyruvate + CoA + NAD+ <=> Acetyl-CoA + CO2 + NADH + H+ (R00209, EC 1.2.1.104). Catalysed by pyruvate dehydrogenase E1 component subunit alpha: 103950967, 103956356; pyruvate dehydrogenase E1 component subunit beta: 103929038, 103940591; dihydrolipoyl dehydrogenase: 103940492, 103959321, 103961256; pyruvate dehydrogenase E2 component (dihydrolipoyllysine-residue acetyltransferase): 103932768, 103934442, 103937730, 103947462, 103958420, 103958435, 103961546, 103964104.
  Caffeate <=> Caffeoyl-CoA. ATP + Caffeate + CoA <=> AMP + Diphosphate + Caffeoyl-CoA (R01943, EC 6.2.1.12). Catalysed by 4-coumarate--CoA ligase: 103927375, 103928538, 103928616, 103929133, 103937530, 103939486, 103943288, 103945464, 103947702, 103949908, 103950040, 103950104, 103951504, 4CL, 103961503.
  Caffeate <=> Ferulate. S-Adenosyl-L-methionine + Caffeate <=> S-Adenosyl-L-homocysteine + Ferulate (R03366, EC 2.1.1.68). Catalysed by caffeic acid 3-O-methyltransferase / acetylserotonin O-methyltransferase / flavone 3'-O-methyltransferase: 103927980, 103927981, 103927983, 103935025, 103935026, 103943352, 103943506, 103951568, 103951571, 103951572, 103951578, 103956347.
  Ferulate <=> Feruloyl-CoA. ATP + Ferulate + CoA <=> AMP + Diphosphate + Feruloyl-CoA (R02194, EC 6.2.1.12). Catalysed by 4-coumarate--CoA ligase: 103927375, 103928538, 103928616, 103929133, 103937530, 103939486, 103943288, 103945464, 103947702, 103949908, 103950040, 103950104, 103951504, 4CL, 103961503.
  5-Hydroxyferuloyl-CoA <=> 5-Hydroxyconiferaldehyde. 5-Hydroxyferuloyl-CoA + NADPH + H+ <=> 5-Hydroxyconiferaldehyde + CoA + NADP+ (R06569, EC 1.2.1.44). Catalysed by cinnamoyl-CoA reductase: 103945355, 103945358, 108867111.
  5-Hydroxyconiferaldehyde <=> 5-Hydroxyconiferyl alcohol. 5-Hydroxyconiferaldehyde + NADPH + H+ <=> 5-Hydroxyconiferyl alcohol + NADP+ (R06570, EC 1.1.1.195). Catalysed by cinnamyl-alcohol dehydrogenase: 103927518, 103928508, 103928512, 103942027, 103951782, 103951785, 103951786, 103951787, 103951790, 103951791, 103951816, 103962668; cinnamyl-alcohol dehydrogenase: 103945067, 103945219, 103952345, 103952347, 103952349.
  5-Hydroxyconiferyl alcohol <=> Sinapyl alcohol. 5-Hydroxyconiferyl alcohol + S-Adenosyl-L-methionine <=> Sinapyl alcohol + S-Adenosyl-L-homocysteine (R06577, EC 2.1.1.68). Catalysed by caffeic acid 3-O-methyltransferase / acetylserotonin O-methyltransferase / flavone 3'-O-methyltransferase: 103927980, 103927981, 103927983, 103935025, 103935026, 103943352, 103943506, 103951568, 103951571, 103951572, 103951578, 103956347.
  Sinapyl alcohol <=> Syringyl lignin (R03919, EC 1.11.1.7). Catalysed by peroxidase: 103926918, 103928244, 103928448, 103928523, 103928903, 103933236, 103933328, 103934243, 103934253, 103934752, 103936335, 103936354, 103936355, 103937821, 103938167, 103938713, 103942312, 103942313, 103943706, 103944346, 103944515, 103944516, 103945511, 103945527, 103946278, 103946279, 103946287, 103946288, 103946699, 103947315, 103948174, 103948810, 103948920, 103949925, 103949926, 103950923, 103951047, 103951563, 103952063, 103953265, 103953352, 103953444, 103953577, 103953768, 103953777, 103953830, 103954006, 103954074, 103954075, 103954252, 103955141, 103955347, 103955372, 103955373, 103955654, 103956528, 103957549, 103958063, 103958132, 103958134, 103958318, 103958587, 103958678, 103958680, 103958862, 103958946, 103958949, 103959007, 103960463, 103960502, 103961180, 103961182, 103961286, 103961298, 103962173, 103962190, 103962191, 103962192, 103963956, 103963973, 103964015, 103965357, 103966401, 103966973, 103967400, 103967432, 108867806, 108868053; peroxiredoxin 6: 103961241.
  5-Hydroxyferuloyl-CoA <=> Sinapoyl-CoA. 5-Hydroxyferuloyl-CoA + S-Adenosyl-L-methionine <=> Sinapoyl-CoA + S-Adenosyl-L-homocysteine (R06578, EC 2.1.1.104). Catalysed by caffeoyl-CoA O-methyltransferase: 103933993, 103936907, 103936908.
  Feruloyl-CoA <=> 6-Hydroxyferuloyl-CoA. Feruloyl-CoA + 2-Oxoglutarate + Oxygen <=> 6-Hydroxyferuloyl-CoA + Succinate + CO2 (R11549, EC 1.14.11.61). Catalysed by feruloyl-CoA 6-hydroxylase: 103937496.
  Scopoletin <=> Scopolin. UDP-glucose + Scopoletin <=> UDP + Scopolin (R03594, EC 2.4.1.128). Catalysed by scopoletin glucosyltransferase: 103945852, 103945853, 103945854, 103966357, 103966367.
  Scopoletin <=> Fraxetin. Scopoletin + 2-Oxoglutarate + Oxygen <=> Fraxetin + Succinate + CO2 (R12222, EC 1.14.11.60). Catalysed by scopoletin 8-hydroxylase: 103952012.
  Fraxetin <=> Sideretin. Fraxetin + [Reduced NADPH---hemoprotein reductase] + Oxygen <=> Sideretin + [Oxidized NADPH---hemoprotein reductase] + H2O (R12223, EC 1.14.14.164). Catalysed by fraxetin 5-hydroxylase: 103954079.
  Ferulate <=> 5-Hydroxyferulic acid. Ferulate + NADPH + H+ + Oxygen <=> 5-Hydroxyferulic acid + NADP+ + H2O (R07440, EC 1.14.13.-). Catalysed by ferulate-5-hydroxylase: 103930975, 103938031, 103966736, 103966927.
  5-Hydroxyferulic acid <=> Sinapate. S-Adenosyl-L-methionine + 5-Hydroxyferulic acid <=> S-Adenosyl-L-homocysteine + Sinapate (R02379, EC 2.1.1.68). Catalysed by caffeic acid 3-O-methyltransferase / acetylserotonin O-methyltransferase / flavone 3'-O-methyltransferase: 103927980, 103927981, 103927983, 103935025, 103935026, 103943352, 103943506, 103951568, 103951571, 103951572, 103951578, 103956347.
  Sinapate <=> Sinapoyl-CoA. ATP + Sinapate + CoA <=> AMP + Diphosphate + Sinapoyl-CoA (R02221, EC 6.2.1.12). Catalysed by 4-coumarate--CoA ligase: 103927375, 103928538, 103928616, 103929133, 103937530, 103939486, 103943288, 103945464, 103947702, 103949908, 103950040, 103950104, 103951504, 4CL, 103961503.
  5-Hydroxyferulic acid <=> 5-Hydroxyferuloyl-CoA. 5-Hydroxyferulic acid + CoA + ATP <=> 5-Hydroxyferuloyl-CoA + AMP + Diphosphate (R06583, EC 6.2.1.12). Catalysed by 4-coumarate--CoA ligase: 103927375, 103928538, 103928616, 103929133, 103937530, 103939486, 103943288, 103945464, 103947702, 103949908, 103950040, 103950104, 103951504, 4CL, 103961503.
  L-Tyrosine <=> 3,4-Dihydroxy-L-phenylalanine. Oxygen + 2 L-Tyrosine <=> 2 3,4-Dihydroxy-L-phenylalanine (R00031, EC 1.10.3.1). Catalysed by polyphenol oxidase: 103927236, 103927322, 103927471, 103944270.
  3,4-Dihydroxy-L-phenylalanine <=> Dopamine. 3,4-Dihydroxy-L-phenylalanine <=> Dopamine + CO2 (R02080, EC 4.1.1.28). Catalysed by aromatic-L-amino-acid/L-tryptophan decarboxylase: 103927974, 103954165, 103966072.
  Dopamine <=> 3,4-Dihydroxyphenylacetaldehyde. Dopamine + H2O + Oxygen <=> 3,4-Dihydroxyphenylacetaldehyde + Ammonia + Hydrogen peroxide (R04300, EC 1.4.3.21). Catalysed by primary-amine oxidase: 103935980, 103937550, 103947299, 103952965, 103956666, 103956668, 103956669, 103958325.
  L-Tyrosine <=> 3-(4-Hydroxyphenyl)pyruvate. L-Tyrosine + 2-Oxoglutarate <=> 3-(4-Hydroxyphenyl)pyruvate + L-Glutamate (R00734, EC 2.6.1.1, 2.6.1.5, 2.6.1.9). Catalysed by tyrosine aminotransferase: 103932694, 103945451, 103945452; histidinol-phosphate aminotransferase: 103944280, 103955216, 103956391, 103963645; aspartate aminotransferase, cytoplasmic: 103957474; aspartate aminotransferase, mitochondrial: 103967404; bifunctional aspartate aminotransferase and glutamate/aspartate-prephenate aminotransferase: 103959277, 103959279, 103967024.
  L-Tyrosine <=> Tyramine. L-Tyrosine <=> Tyramine + CO2 (R00736, EC 4.1.1.28). Catalysed by aromatic-L-amino-acid/L-tryptophan decarboxylase: 103927974, 103954165, 103966072.
  Caffeic aldehyde <=> Caffeoyl-CoA. Caffeic aldehyde + CoA + NADP+ <=> Caffeoyl-CoA + NADPH + H+ (R01941, EC 1.2.1.44). Catalysed by cinnamoyl-CoA reductase: 103945355, 103945358, 108867111.
  Caffeic aldehyde <=> Caffeyl alcohol. Caffeic aldehyde + NADPH + H+ <=> Caffeyl alcohol + NADP+ (R06571, EC 1.1.1.195). Catalysed by cinnamyl-alcohol dehydrogenase: 103927518, 103928508, 103928512, 103942027, 103951782, 103951785, 103951786, 103951787, 103951790, 103951791, 103951816, 103962668.
  Caffeyl alcohol <=> Coniferyl alcohol. Caffeyl alcohol + S-Adenosyl-L-methionine <=> Coniferyl alcohol + S-Adenosyl-L-homocysteine (R06575, EC 2.1.1.68). Catalysed by caffeic acid 3-O-methyltransferase / acetylserotonin O-methyltransferase / flavone 3'-O-methyltransferase: 103927980, 103927981, 103927983, 103935025, 103935026, 103943352, 103943506, 103951568, 103951571, 103951572, 103951578, 103956347.
  Coniferyl alcohol <=> Coniferin. UDP-glucose + Coniferyl alcohol <=> UDP + Coniferin (R02594, EC 2.4.1.111). Catalysed by coniferyl-alcohol glucosyltransferase: 103941281, 103941282, 103941286, 103963186, 103967644.
  Coniferyl alcohol <=> Guaiacyl lignin (R02596, EC 1.11.1.7). Catalysed by peroxidase: 103926918, 103928244, 103928448, 103928523, 103928903, 103933236, 103933328, 103934243, 103934253, 103934752, 103936335, 103936354, 103936355, 103937821, 103938167, 103938713, 103942312, 103942313, 103943706, 103944346, 103944515, 103944516, 103945511, 103945527, 103946278, 103946279, 103946287, 103946288, 103946699, 103947315, 103948174, 103948810, 103948920, 103949925, 103949926, 103950923, 103951047, 103951563, 103952063, 103953265, 103953352, 103953444, 103953577, 103953768, 103953777, 103953830, 103954006, 103954074, 103954075, 103954252, 103955141, 103955347, 103955372, 103955373, 103955654, 103956528, 103957549, 103958063, 103958132, 103958134, 103958318, 103958587, 103958678, 103958680, 103958862, 103958946, 103958949, 103959007, 103960463, 103960502, 103961180, 103961182, 103961286, 103961298, 103962173, 103962190, 103962191, 103962192, 103963956, 103963973, 103964015, 103965357, 103966401, 103966973, 103967400, 103967432, 108867806, 108868053; peroxiredoxin 6: 103961241.
  Coniferyl alcohol <=> 5-Hydroxyconiferyl alcohol. Coniferyl alcohol + NADPH + H+ + Oxygen <=> 5-Hydroxyconiferyl alcohol + NADP+ + H2O (R06573, EC 1.14.13.-). Catalysed by ferulate-5-hydroxylase: 103930975, 103938031, 103966736, 103966927.
  Caffeic aldehyde <=> Coniferyl aldehyde. Caffeic aldehyde + S-Adenosyl-L-methionine <=> Coniferyl aldehyde + S-Adenosyl-L-homocysteine (R06574, EC 2.1.1.68). Catalysed by caffeic acid 3-O-methyltransferase / acetylserotonin O-methyltransferase / flavone 3'-O-methyltransferase: 103927980, 103927981, 103927983, 103935025, 103935026, 103943352, 103943506, 103951568, 103951571, 103951572, 103951578, 103956347.
  Coniferyl aldehyde <=> Ferulate. Coniferyl aldehyde + H2O + NAD+ <=> Ferulate + NADH + H+ (R05700, EC 1.2.1.68). Catalysed by coniferyl-aldehyde dehydrogenase: 103929434, 103929435, 103929436, 103938843.
  Coniferyl aldehyde <=> Ferulate. Coniferyl aldehyde + H2O + NADP+ <=> Ferulate + NADPH + H+ (R05701, EC 1.2.1.68). Catalysed by coniferyl-aldehyde dehydrogenase: 103929434, 103929435, 103929436, 103938843.
  4-Coumaryl alcohol <=> 4-Hydroxycinnamyl alcohol 4-D-glucoside. UDP-glucose + 4-Coumaryl alcohol <=> UDP + 4-Hydroxycinnamyl alcohol 4-D-glucoside (R04005, EC 2.4.1.111). Catalysed by coniferyl-alcohol glucosyltransferase: 103941281, 103941282, 103941286, 103963186, 103967644.
  4-Coumaryl alcohol <=> p-Hydroxyphenyl lignin (R04007, EC 1.11.1.7). Catalysed by peroxidase: 103926918, 103928244, 103928448, 103928523, 103928903, 103933236, 103933328, 103934243, 103934253, 103934752, 103936335, 103936354, 103936355, 103937821, 103938167, 103938713, 103942312, 103942313, 103943706, 103944346, 103944515, 103944516, 103945511, 103945527, 103946278, 103946279, 103946287, 103946288, 103946699, 103947315, 103948174, 103948810, 103948920, 103949925, 103949926, 103950923, 103951047, 103951563, 103952063, 103953265, 103953352, 103953444, 103953577, 103953768, 103953777, 103953830, 103954006, 103954074, 103954075, 103954252, 103955141, 103955347, 103955372, 103955373, 103955654, 103956528, 103957549, 103958063, 103958132, 103958134, 103958318, 103958587, 103958678, 103958680, 103958862, 103958946, 103958949, 103959007, 103960463, 103960502, 103961180, 103961182, 103961286, 103961298, 103962173, 103962190, 103962191, 103962192, 103963956, 103963973, 103964015, 103965357, 103966401, 103966973, 103967400, 103967432, 108867806, 108868053; peroxiredoxin 6: 103961241.
  5-O-Caffeoylshikimic acid <=> Caffeate. 5-O-Caffeoylshikimic acid + H2O <=> Caffeate + Shikimate (R10701, EC 3.1.1.-). Catalysed by caffeoylshikimate esterase: 103928377, 103928423, 103928574, 103934625, 103936760, 103940081, 103940424, 103940425, 103947637, 103948360, 103948505.
  Sinapoyl aldehyde <=> Sinapoyl-CoA. Sinapoyl aldehyde + CoA + NADP+ <=> Sinapoyl-CoA + NADPH + H+ (R02220, EC 1.2.1.44). Catalysed by cinnamoyl-CoA reductase: 103945355, 103945358, 108867111.
  Sinapoyl aldehyde <=> Sinapate. Sinapoyl aldehyde + NAD+ + H2O <=> Sinapate + NADH + H+ (R07441, EC 1.2.1.68). Catalysed by coniferyl-aldehyde dehydrogenase: 103929434, 103929435, 103929436, 103938843.
  Sinapoyl aldehyde <=> Sinapate. Sinapoyl aldehyde + NADP+ + H2O <=> Sinapate + NADPH + H+ (R07442, EC 1.2.1.68). Catalysed by coniferyl-aldehyde dehydrogenase: 103929434, 103929435, 103929436, 103938843.
  Geranylgeranyl diphosphate <=> Phytyl diphosphate. Geranylgeranyl diphosphate + 3 H+ + 3 NADPH <=> Phytyl diphosphate + 3 NADP+ (R02063, EC 1.3.1.83). Catalysed by geranylgeranyl diphosphate/geranylgeranyl-bacteriochlorophyllide a reductase: 103931434.
  Geranylgeranyl diphosphate <=> all-trans-Nonaprenyl diphosphate. Geranylgeranyl diphosphate + 5 Isopentenyl diphosphate <=> all-trans-Nonaprenyl diphosphate + 5 Diphosphate (R09251, EC 2.5.1.85). Catalysed by all-trans-nonaprenyl-diphosphate synthase: 103931560, 103936506.
  (E,E)-Geranyllinalool <=> (E,E)-4,8,12-Trimethyltrideca-1,3,7,11-tetraene. (E,E)-Geranyllinalool + [Reduced NADPH---hemoprotein reductase] + Oxygen <=> (E,E)-4,8,12-Trimethyltrideca-1,3,7,11-tetraene + But-3-en-2-one + [Oxidized NADPH---hemoprotein reductase] + 2 H2O (R10562, EC 1.14.14.58). Catalysed by trimethyltridecatetraene/dimethylnonatriene synthase: 103940018, 103961404.
  ent-7alpha-Hydroxykaur-16-en-19-oic acid <=> 6beta,7beta-Dihydroxykaurenoic acid. ent-7alpha-Hydroxykaur-16-en-19-oic acid + [Reduced NADPH---hemoprotein reductase] + Oxygen <=> 6beta,7beta-Dihydroxykaurenoic acid + [Oxidized NADPH---hemoprotein reductase] + H2O (R06296, EC 1.14.14.107). Catalysed by ent-kaurenoic acid monooxygenase: 103939254, 103962469, 103965514, 108868325.
  all-trans-Neurosporene <=> beta-Zeacarotene (R04801, EC 5.5.1.19). Catalysed by lycopene beta-cyclase: 103933980.
  Dimethylallyl diphosphate <=> tRNA containing 6-isopentenyladenosine. Dimethylallyl diphosphate + tRNA adenine <=> Diphosphate + tRNA containing 6-isopentenyladenosine (R01122, EC 2.5.1.75). Catalysed by tRNA dimethylallyltransferase: 103932391, 103954763.
  cis-Zeatin <=> O-beta-D-Glucopyranosyl-cis-zeatin. UDP-glucose + cis-Zeatin <=> UDP + O-beta-D-Glucopyranosyl-cis-zeatin (R07260, EC 2.4.1.215). Catalysed by cis-zeatin O-glucosyltransferase: 103953184, 103953199.
  Dimethylallyl diphosphate <=> N6-(delta2-Isopentenyl)-adenosine 5'-monophosphate. Dimethylallyl diphosphate + AMP <=> Diphosphate + N6-(delta2-Isopentenyl)-adenosine 5'-monophosphate (R04038, EC 2.5.1.27). Catalysed by adenylate dimethylallyltransferase (cytokinin synthase): 103931610, 103934169, 103940982, 103947125, 103947564, 103947653, 103955627, 103961092.
  N6-(delta2-Isopentenyl)-adenosine 5'-monophosphate <=> trans-Zeatin riboside monophosphate. N6-(delta2-Isopentenyl)-adenosine 5'-monophosphate + [Reduced NADPH---hemoprotein reductase] + Oxygen <=> trans-Zeatin riboside monophosphate + [Oxidized NADPH---hemoprotein reductase] + H2O (R08055). Catalysed by cytokinin trans-hydroxylase: 103947823.
  Dihydrozeatin <=> Dihydrozeatin-O-glucoside. Dihydrozeatin + UDP-glucose <=> Dihydrozeatin-O-glucoside + UDP (R08076, EC 2.4.1.-). Catalysed by UDP-glucosyltransferase 73C: 103933138, 103933139.
  N6-(Delta2-Isopentenyl)-adenine <=> Adenine. N6-(Delta2-Isopentenyl)-adenine + H2O + Acceptor <=> Adenine + 3-Methyl-2-butenal + Reduced acceptor (R05708, EC 1.5.99.12). Catalysed by cytokinin dehydrogenase: 103927480, 103928445, 103929168, 103929171, 103940781, 103944001, 103944039, 103945547, 103951949, 103952784, 103953218, 103953221, 103957629.

Name of this pathway: Biosynthesis of secondary metabolites - Pyrus x bretschneideri (Chinese white pear)
KEGG pathway pxb01110
